AGORA2 Escherichia coli TW07793: genome-scale metabolic model of Escherichia coli TW07793 (version 2.01)
AGORA2 reconstructs the metabolism of human-associated microbes: drafts from KBase/ModelSEED refined with the DEMETER pipeline (Heinken et al. 2023, PMID 36658342).

The model has 3146 reactions, 2562 metabolites and 920 genes. Metabolites by compartment: cytosol 1478, extracellular space 542, periplasm 542.

Subsystems (reactions, genes):
- Transport, periplasmatic: 1126, 0
- Exchange/demand reaction: 564, 102
- Glycerophospholipid metabolism: 191, 27
- Drug metabolism: 182, 4
- Fatty acid synthesis: 127, 10
- Nucleotide interconversion: 77, 50
- Reactions with no subsystem: 38, 13
- Cell wall biosynthesis: 36, 22
- Arginine and proline metabolism: 34, 30
- Glycolysis/gluconeogenesis: 32, 40
- Lipopolysaccharide biosynthesis: 30, 21
- Valine, leucine, and isoleucine metabolism: 29, 28
- Ubiquinone and other terpenoid-quinone biosynthesis: 28, 17
- Pentose phosphate pathway: 27, 21
- Citric acid cycle: 25, 41
- Pyruvate metabolism: 24, 40
- Folate metabolism: 24, 19
- Pyrimidine synthesis: 23, 17
- Glycine, serine, alanine, and threonine metabolism: 22, 27
- Vitamin B12 metabolism: 21, 15
- Methionine and cysteine metabolism: 20, 22
- Starch and sucrose metabolism: 20, 14
- Fructose and mannose metabolism: 19, 22
- Peptide metabolism: 18, 8
- NAD metabolism: 18, 19
- Pentose and glucuronate interconversions: 17, 17
- Biotin metabolism: 17, 9
- Glyoxylate and dicarboxylate metabolism: 17, 25
- Histidine metabolism: 16, 13
- Terpenoid backbone biosynthesis: 16, 9
- Lysine metabolism: 15, 14
- Purine catabolism: 15, 19
- Phenylalanine metabolism: 15, 18
- Vitamin B6 metabolism: 14, 14
- Thiamine metabolism: 14, 14
- Vitamin B2 metabolism: 14, 16
- Aminosugar metabolism: 13, 13
- Purine synthesis: 13, 12
- Propanoate metabolism: 12, 16
- CoA synthesis: 12, 10
- Pyrimidine catabolism: 12, 10
- Tryptophan metabolism: 11, 13
- Galactose metabolism: 11, 12
- Glutamate metabolism: 10, 14
- Fatty acid oxidation: 10, 8
- Alanine and aspartate metabolism: 10, 13
- Butanoate metabolism: 9, 10
- Heme synthesis: 9, 8
- Glutathione metabolism: 8, 13
- Sulfur metabolism: 8, 10
- Urea cycle: 7, 10
- Ascorbate and aldarate metabolism: 6, 4
- Tyrosine metabolism: 6, 8
- Unassigned: 5, 3
- Nucleotide salvage pathway: 4, 4
- Others: 4, 4
- Cholesterol metabolism: 4, 3
- Bile acid metabolism: 3, 0
- Tetrahydrobiopterin metabolism: 3, 2
- Plant polysaccharide degradation: 3, 1
- Inositol phosphate metabolism: 3, 1
- Nitrogen metabolism: 3, 2
- ROS detoxification: 3, 7
- Aminobenzoate degradation: 2, 2
- Beta-alanine metabolism: 2, 2
- Biosynthesis of siderophore group nonribosomal peptides: 2, 3
- Nucleotide sugar metabolism: 2, 2
- tRNA Charging: 2, 2
- Carbon fixation pathways in prokaryotes: 1, 2
- Benzoate degradation: 1, 0
- Transport, extracellular: 1, 0
- Heparan sulfate degradation: 1, 1
- Miscellaneous: 1, 1
- Squalene and cholesterol synthesis: 1, 1
- Oxidative phosphorylation: 1, 1
- Selenoamino acid metabolism: 1, 1
- Naphthalene degradation: 1, 3